# Carbon metabolism - Streptomyces nigra
KEGG pathway snz01200
Organism: Streptomyces nigra (Prokaryotes > Bacteria > Actinomycetota > Streptomyces)
Genes are placed on KEGG's reference pathway by orthology. The organism may not use every step.
Only part of this genome's gene assignments is listed here.
Class: Pathway map

Carbon metabolism is the most basic aspect of life. This map presents an overall view of central carbon metabolism, where the number of carbons is shown for each compound denoted by a circle, excluding a cofactor (CoA, CoM, THF, or THMPT) that is replaced by an asterisk. The map contains carbon utilization pathways of glycolysis (map00010), pentose phosphate pathway (map00030), and citrate cycle (map00020), and six known carbon fixation pathways (map00710 and map00720) as well as some pathways of methane metabolism (map00680). The six carbon fixation pathways are: (1) reductive pentose phosphate cycle (Calvin cycle) in plants and cyanobacteria that perform oxygenic photosynthesis, (2) reductive citrate cycle in photosynthetic green sulfur bacteria and some chemolithoautotrophs, (3) 3-hydroxypropionate bi-cycle in photosynthetic green nonsulfur bacteria, two variants of 4-hydroxybutyrate pathways in Crenarchaeota called (4) hydroxypropionate-hydroxybutyrate cycle and (5) dicarboxylate-hydroxybutyrate cycle, and (6) reductive acetyl-CoA pathway in methanogenic bacteria.

Pentose phosphate pathway (Pentose phosphate cycle) (module M00004, complete in this genome)
(1) beta-D-Glucose 6-phosphate => D-Glucono-1,5-lactone 6-phosphate. beta-D-Glucose 6-phosphate + NADP+ <=> D-Glucono-1,5-lactone 6-phosphate + NADPH + H+ (R02736, EC 1.1.1.363, 1.1.1.49). Catalysed by glucose-6-phosphate 1-dehydrogenase: DC008_07910, DC008_29120, DC008_33055. Alternatively: beta-D-Glucose 6-phosphate + NAD+ <=> D-Glucono-1,5-lactone 6-phosphate + NADH + H+ (R10907, EC 1.1.1.363). Catalysed by glucose-6-phosphate 1-dehydrogenase: DC008_07910, DC008_29120, DC008_33055.
(2) D-Glucono-1,5-lactone 6-phosphate => 6-Phospho-D-gluconate. D-Glucono-1,5-lactone 6-phosphate + H2O <=> 6-Phospho-D-gluconate (R02035, EC 3.1.1.31). Catalysed by 6-phosphogluconolactonase: pgl (DC008_07920); 6-phosphogluconolactonase: DC008_31315.
(3) 6-Phospho-D-gluconate => D-Ribulose 5-phosphate. 6-Phospho-D-gluconate + NADP+ <=> D-Ribulose 5-phosphate + CO2 + NADPH + H+ (R01528, EC 1.1.1.44). Catalysed by 6-phosphogluconate dehydrogenase: gnd (DC008_17575), gnd (DC008_29105), DC008_30445. Alternatively: 6-Phospho-D-gluconate + NAD+ <=> D-Ribulose 5-phosphate + CO2 + NADH + H+ (R10221, EC 1.1.1.343). Catalysed by 6-phosphogluconate dehydrogenase: gnd, DC008_30445.
(4) D-Ribulose 5-phosphate <=> D-Xylulose 5-phosphate (R01529, EC 5.1.3.1). Catalysed by ribulose-phosphate 3-epimerase: rpe (DC008_05360).
(5) From the product of step 3: D-Ribulose 5-phosphate <=> D-Ribose 5-phosphate. D-Ribose 5-phosphate <=> D-Ribulose 5-phosphate (R01056, EC 5.3.1.6). Catalysed by ribose 5-phosphate isomerase B: DC008_03305, DC008_11395.
(6) D-Ribose 5-phosphate + D-Xylulose 5-phosphate <=> Sedoheptulose 7-phosphate + D-Glyceraldehyde 3-phosphate. Sedoheptulose 7-phosphate + D-Glyceraldehyde 3-phosphate <=> D-Ribose 5-phosphate + D-Xylulose 5-phosphate (R01641, EC 2.2.1.1). Catalysed by transketolase: DC008_07900, DC008_28490, DC008_29130.
(7) Sedoheptulose 7-phosphate + D-Glyceraldehyde 3-phosphate <=> D-Erythrose 4-phosphate + D-Fructose 6-phosphate (R08575, EC 2.2.1.2). Catalysed by transaldolase: tal (DC008_07905), tal (DC008_29125).
(8) D-Erythrose 4-phosphate + D-Xylulose 5-phosphate <=> D-Fructose 6-phosphate + D-Glyceraldehyde 3-phosphate. D-Fructose 6-phosphate + D-Glyceraldehyde 3-phosphate <=> D-Erythrose 4-phosphate + D-Xylulose 5-phosphate (R01067, EC 2.2.1.1). Catalysed by transketolase: DC008_07900, DC008_28490, DC008_29130.
(9) D-Fructose 6-phosphate <=> alpha-D-Glucose 6-phosphate. alpha-D-Glucose 6-phosphate <=> D-Fructose 6-phosphate (R13199, EC 5.3.1.9). Catalysed by glucose-6-phosphate isomerase: DC008_07965, DC008_29110.
(10) alpha-D-Glucose 6-phosphate <=> beta-D-Glucose 6-phosphate (R02739, EC 5.3.1.9). Catalysed by glucose-6-phosphate isomerase: DC008_07965, DC008_29110.

Glycolysis (Embden-Meyerhof pathway), glucose => pyruvate (module M00001, complete in this genome)
(1) alpha-D-Glucose => alpha-D-Glucose 6-phosphate. ATP + alpha-D-Glucose <=> ADP + alpha-D-Glucose 6-phosphate (R01786, EC 2.7.1.2). Catalysed by glucokinase: DC008_03555, DC008_09030, DC008_15485, DC008_28090. Alternatively: Polyphosphate + alpha-D-Glucose <=> Polyphosphate + alpha-D-Glucose 6-phosphate (R02189, EC 2.7.1.63). Catalysed by polyphosphate glucokinase: DC008_22485.
(2) alpha-D-Glucose 6-phosphate <=> D-Fructose 6-phosphate. Reaction R13199 (DC008_07965, DC008_29110), as in step 9 of module M00004.
(3) D-Fructose 6-phosphate => D-Fructose 1,6-bisphosphate. ATP + D-Fructose 6-phosphate <=> ADP + D-Fructose 1,6-bisphosphate (R00756, EC 2.7.1.11). Catalysed by ATP-dependent phosphofructokinase / diphosphate-dependent phosphofructokinase: DC008_04275, DC008_08995, DC008_24325.
(4) D-Fructose 1,6-bisphosphate <=> Glycerone phosphate + D-Glyceraldehyde 3-phosphate (R01068, EC 4.1.2.13). Catalysed by fructose-bisphosphate aldolase, class II: DC008_03325, DC008_18570.
(5) Glycerone phosphate <=> D-Glyceraldehyde 3-phosphate. D-Glyceraldehyde 3-phosphate <=> Glycerone phosphate (R01015, EC 5.3.1.1). Catalysed by triosephosphate isomerase (TIM): DC008_07985.
(6) D-Glyceraldehyde 3-phosphate <=> 3-Phospho-D-glyceroyl phosphate. D-Glyceraldehyde 3-phosphate + Orthophosphate + NAD+ <=> 3-Phospho-D-glyceroyl phosphate + NADH + H+ (R01061, EC 1.2.1.12). Catalysed by glyceraldehyde 3-phosphate dehydrogenase (phosphorylating): gap (DC008_00460), DC008_03080, gap (DC008_07995), gap (DC008_33495).
(7) 3-Phospho-D-glyceroyl phosphate <=> 3-Phospho-D-glycerate. ATP + 3-Phospho-D-glycerate <=> ADP + 3-Phospho-D-glyceroyl phosphate (R01512, EC 2.7.2.3). Catalysed by phosphoglycerate kinase: pgk (DC008_07990).
(8) 3-Phospho-D-glycerate <=> 2-Phospho-D-glycerate. 2-Phospho-D-glycerate <=> 3-Phospho-D-glycerate (R01518, EC 5.4.2.11). Catalysed by 2,3-bisphosphoglycerate-dependent phosphoglycerate mutase: DC008_15765.
(9) 2-Phospho-D-glycerate <=> Phosphoenolpyruvate. 2-Phospho-D-glycerate <=> Phosphoenolpyruvate + H2O (R00658, EC 4.2.1.11). Catalysed by enolase 1/2/3: DC008_14005.
(10) Phosphoenolpyruvate => Pyruvate. ATP + Pyruvate <=> ADP + Phosphoenolpyruvate (R00200, EC 2.7.1.40). Catalysed by pyruvate kinase: pyk (DC008_08380), pyk (DC008_24310).

Citrate cycle (TCA cycle, Krebs cycle) (module M00009, complete in this genome)
(1) Acetyl-CoA + Oxaloacetate <=> Citrate. Citrate + CoA <=> Acetyl-CoA + H2O + Oxaloacetate (R00351, EC 2.3.3.1). Catalysed by citrate synthase: DC008_12070, DC008_15125, DC008_26320, DC008_26325.
(2) Citrate => Isocitrate. Citrate <=> cis-Aconitate + H2O (R01325, EC 4.2.1.3). Catalysed by aconitate hydratase: acnA (DC008_26905). Then: Isocitrate <=> cis-Aconitate + H2O (R01900, EC 4.2.1.3). Catalysed by aconitate hydratase: acnA. Alternatively: Citrate <=> Isocitrate (R01324, EC 4.2.1.3). Catalysed by aconitate hydratase: acnA.
(3) Isocitrate => 2-Oxoglutarate. Isocitrate + NADP+ <=> Oxalosuccinate + NADPH + H+ (R01899, EC 1.1.1.42). Catalysed by isocitrate dehydrogenase: DC008_30295. Then: Oxalosuccinate <=> 2-Oxoglutarate + CO2 (R00268, EC 1.1.1.42). Catalysed by isocitrate dehydrogenase: DC008_30295. Alternatively: Isocitrate + NADP+ <=> 2-Oxoglutarate + CO2 + NADPH + H+ (R00267, EC 1.1.1.42). Catalysed by isocitrate dehydrogenase: DC008_30295.
(4) 2-Oxoglutarate + Enzyme N6-(lipoyl)lysine => [Dihydrolipoyllysine-residue succinyltransferase] S-succinyldihydrolipoyllysine. 2-Oxoglutarate + Thiamin diphosphate <=> 3-Carboxy-1-hydroxypropyl-ThPP + CO2 (R00621, EC 1.2.4.2). Catalysed by multifunctional 2-oxoglutarate metabolism enzyme: kgd (DC008_23470). Then: 3-Carboxy-1-hydroxypropyl-ThPP + Enzyme N6-(lipoyl)lysine <=> [Dihydrolipoyllysine-residue succinyltransferase] S-succinyldihydrolipoyllysine + Thiamin diphosphate (R03316, EC 1.2.4.2). Catalysed by multifunctional 2-oxoglutarate metabolism enzyme: kgd. Alternatively: 2-Oxoglutarate + Enzyme N6-(lipoyl)lysine <=> [Dihydrolipoyllysine-residue succinyltransferase] S-succinyldihydrolipoyllysine + CO2 (R01700, EC 1.2.4.2). Catalysed by multifunctional 2-oxoglutarate metabolism enzyme: kgd.
(5) [Dihydrolipoyllysine-residue succinyltransferase] S-succinyldihydrolipoyllysine => Succinyl-CoA + Enzyme N6-(dihydrolipoyl)lysine. Succinyl-CoA + Enzyme N6-(dihydrolipoyl)lysine <=> CoA + [Dihydrolipoyllysine-residue succinyltransferase] S-succinyldihydrolipoyllysine (R02570, EC 2.3.1.61). Catalysed by multifunctional 2-oxoglutarate metabolism enzyme: kgd.
(6) Enzyme N6-(dihydrolipoyl)lysine => Enzyme N6-(lipoyl)lysine. Enzyme N6-(dihydrolipoyl)lysine + NAD+ <=> Enzyme N6-(lipoyl)lysine + NADH + H+ (R07618, EC 1.8.1.4). Catalysed by dihydrolipoyl dehydrogenase: lpdA (DC008_03425), lpdA (DC008_09290).
* Alternative to steps 4-5: 2-Oxoglutarate <=> Succinyl-CoA. 2 Reduced ferredoxin + Succinyl-CoA + CO2 + 2 H+ <=> 2 Oxidized ferredoxin + 2-Oxoglutarate + CoA (R01197, EC 1.2.7.11, 1.2.7.3). Catalysed by 2-oxoglutarate/2-oxoacid ferredoxin oxidoreductase subunit alpha: DC008_20365; 2-oxoglutarate/2-oxoacid ferredoxin oxidoreductase subunit beta: DC008_20360.
(7) Succinyl-CoA <=> Succinate. ATP + Succinate + CoA <=> ADP + Orthophosphate + Succinyl-CoA (R00405, EC 6.2.1.5). Catalysed by succinyl-CoA synthetase alpha subunit: DC008_21375, DC008_28890; succinyl-CoA synthetase beta subunit: DC008_21370, DC008_28885.
(8) Succinate <=> Fumarate. Quinone + Succinate <=> Hydroquinone + Fumarate (R02164, EC 1.3.5.1). Catalysed by succinate dehydrogenase flavoprotein subunit: DC008_21660, DC008_22575, DC008_30735; succinate dehydrogenase iron-sulfur subunit: DC008_21655, DC008_22570, DC008_30740; succinate dehydrogenase cytochrome b subunit: sdhC (DC008_21670), DC008_30730; succinate dehydrogenase membrane anchor subunit: DC008_21665.
(9) Fumarate <=> (S)-Malate. (S)-Malate <=> Fumarate + H2O (R01082, EC 4.2.1.2). Catalysed by fumarate hydratase, class I: DC008_22440; fumarate hydratase, class II: aspA (DC008_22435).
(10) (S)-Malate <=> Oxaloacetate. (S)-Malate + NAD+ <=> Oxaloacetate + NADH + H+ (R00342, EC 1.1.1.37). Catalysed by malate dehydrogenase: DC008_21435.

Glycine cleavage system (module M00621, complete in this genome)
(1) Glycine + Lipoylprotein <=> [Protein]-S8-aminomethyldihydrolipoyllysine + CO2 (R03425, EC 1.4.4.2). Catalysed by glycine cleavage system P protein (glycine dehydrogenase): DC008_04910.
(2) [Protein]-S8-aminomethyldihydrolipoyllysine + Tetrahydrofolate <=> Dihydrolipoylprotein + 5,10-Methylenetetrahydrofolate + Ammonia (R04125, EC 2.1.2.10). Catalysed by glycine cleavage system T protein (aminomethyltransferase): gcvT (DC008_24520).
(3) Dihydrolipoylprotein => Lipoylprotein. Dihydrolipoylprotein + NAD+ <=> Lipoylprotein + NADH + H+ (R03815, EC 1.8.1.4). Catalysed by dihydrolipoyl dehydrogenase: lpdA.
(4) From the substrate of step 2: Glycine + Tetrahydrofolate => Ammonia + 5,10-Methylenetetrahydrofolate. Glycine + Tetrahydrofolate + NAD+ <=> 5,10-Methylenetetrahydrofolate + Ammonia + CO2 + NADH + H+ (R01221, EC 1.4.1.27). Catalysed by glycine cleavage system P protein (glycine dehydrogenase): DC008_04910; dihydrolipoyl dehydrogenase: lpdA; glycine cleavage system T protein (aminomethyltransferase): gcvT; glycine cleavage system H protein: gcvH (DC008_24515).

Serine biosynthesis, glycerate-3P => serine (module M00020, complete in this genome)
(1) 3-Phospho-D-glycerate => 3-Phosphonooxypyruvate. 3-Phospho-D-glycerate + NAD+ <=> 3-Phosphonooxypyruvate + NADH + H+ (R01513, EC 1.1.1.95). Catalysed by D-3-phosphoglycerate dehydrogenase / 2-oxoglutarate reductase: DC008_11510, DC008_24730.
(2) 3-Phosphonooxypyruvate => O-Phospho-L-serine. O-Phospho-L-serine + 2-Oxoglutarate <=> 3-Phosphonooxypyruvate + L-Glutamate (R04173, EC 2.6.1.52). Catalysed by phosphoserine aminotransferase: serC (DC008_15200).
(3) O-Phospho-L-serine => L-Serine. O-Phospho-L-serine + H2O <=> L-Serine + Orthophosphate (R00582, EC 3.1.3.3). Catalysed by phosphoserine phosphatase: serB (DC008_07235).

Propanoyl-CoA metabolism, propanoyl-CoA => succinyl-CoA (module M00741, complete in this genome)
(1) Propanoyl-CoA => (S)-Methylmalonyl-CoA. ATP + Propanoyl-CoA + HCO3- <=> ADP + Orthophosphate + (S)-Methylmalonyl-CoA (R01859, EC 6.4.1.3). Catalysed by acetyl-CoA/propionyl-CoA/long-chain acyl-CoA carboxylase, biotin carboxylase, biotin carboxyl carrier protein: DC008_13190, DC008_21960; propionyl-CoA/long-chain acyl-CoA carboxylase carboxyl transferase subunit: DC008_21980; acyl-CoA carboxylase epsilon subunit: DC008_21975.
(2) (S)-Methylmalonyl-CoA => (R)-Methylmalonyl-CoA. (R)-Methylmalonyl-CoA <=> (S)-Methylmalonyl-CoA (R02765, EC 5.1.99.1). Catalysed by methylmalonyl-CoA/ethylmalonyl-CoA epimerase: mce (DC008_24130).
(3) (R)-Methylmalonyl-CoA <=> Succinyl-CoA (R00833, EC 5.4.99.2). Catalysed by methylmalonyl-CoA mutase: DC008_28270, DC008_28275; methylmalonyl-CoA mutase, N-terminal domain: DC008_21735.

Phosphate acetyltransferase-acetate kinase pathway, acetyl-CoA => acetate (module M00579, complete in this genome)
(1) Acetyl-CoA <=> Acetyl phosphate. Acetyl-CoA + Orthophosphate <=> CoA + Acetyl phosphate (R00230, EC 2.3.1.8). Catalysed by phosphate acetyltransferase: DC008_24320.
(2) Acetyl phosphate <=> Acetate. ATP + Acetate <=> ADP + Acetyl phosphate (R00315, EC 2.7.2.1). Catalysed by acetate kinase: DC008_24315.

Reductive pentose phosphate cycle (Calvin cycle) (module M00165, partly present)
(1) CO2 + D-Ribulose 1,5-bisphosphate => 3-Phospho-D-glycerate. Reaction R00024.
(2) 3-Phospho-D-glycerate <=> 3-Phospho-D-glyceroyl phosphate. Reaction R01512 (pgk), as in step 7 of module M00001.
(3) 3-Phospho-D-glyceroyl phosphate <=> D-Glyceraldehyde 3-phosphate. Reaction R01061 (gap, DC008_03080), as in step 6 of module M00001.
(4) D-Glyceraldehyde 3-phosphate <=> Glycerone phosphate. Reaction R01015 (DC008_07985), as in step 5 of module M00001.
(5) D-Glyceraldehyde 3-phosphate + Glycerone phosphate <=> D-Fructose 1,6-bisphosphate. Reaction R01068 (DC008_03325, DC008_18570), as in step 4 of module M00001.
(6) D-Fructose 1,6-bisphosphate => D-Fructose 6-phosphate. D-Fructose 1,6-bisphosphate + H2O <=> D-Fructose 6-phosphate + Orthophosphate (R00762, EC 3.1.3.11). Catalysed by fructose-1,6-bisphosphatase II: glpX (DC008_22455).
(7) D-Fructose 6-phosphate + D-Glyceraldehyde 3-phosphate <=> D-Erythrose 4-phosphate + D-Xylulose 5-phosphate. Reaction R01067 (DC008_07900, DC008_28490, DC008_29130), as in step 8 of module M00004.
(8) D-Erythrose 4-phosphate + Glycerone phosphate => Sedoheptulose 1,7-bisphosphate. Sedoheptulose 1,7-bisphosphate <=> Glycerone phosphate + D-Erythrose 4-phosphate (R01829, EC 4.1.2.13). Catalysed by fructose-bisphosphate aldolase, class II: DC008_03325, DC008_18570.
(9) From the product of step 7: D-Erythrose 4-phosphate + D-Fructose 6-phosphate <=> Sedoheptulose 7-phosphate + D-Glyceraldehyde 3-phosphate. Reaction R08575 (tal), as in step 7 of module M00004.
(10) From the product of step 8: Sedoheptulose 1,7-bisphosphate => Sedoheptulose 7-phosphate. Reaction R01845.
(11) Sedoheptulose 7-phosphate + D-Glyceraldehyde 3-phosphate <=> D-Ribose 5-phosphate + D-Xylulose 5-phosphate. Reaction R01641 (DC008_07900, DC008_28490, DC008_29130), as in step 6 of module M00004.
(12) D-Ribose 5-phosphate <=> D-Ribulose 5-phosphate. Reaction R01056 (DC008_03305, DC008_11395), as in step 5 of module M00004.
(13) From the product of step 11: D-Xylulose 5-phosphate <=> D-Ribulose 5-phosphate. Reaction R01529 (rpe), as in step 4 of module M00004.
(14) D-Ribulose 5-phosphate => D-Ribulose 1,5-bisphosphate. Reaction R01523.

Reductive citrate cycle (Arnon-Buchanan cycle) (module M00173, partly present)
(1) Acetyl-CoA <=> Pyruvate. 2 Reduced ferredoxin + Acetyl-CoA + CO2 + 2 H+ <=> 2 Oxidized ferredoxin + Pyruvate + CoA (R01196, EC 1.2.7.11). Catalysed by 2-oxoglutarate/2-oxoacid ferredoxin oxidoreductase subunit alpha: DC008_20365; 2-oxoglutarate/2-oxoacid ferredoxin oxidoreductase subunit beta: DC008_20360.
(2) Pyruvate => Phosphoenolpyruvate. ATP + Pyruvate + Orthophosphate <=> AMP + Phosphoenolpyruvate + Diphosphate (R00206, EC 2.7.9.1). Catalysed by pyruvate, orthophosphate dikinase: DC008_00485, DC008_10615, DC008_28115.
(3) Phosphoenolpyruvate => Oxaloacetate. Orthophosphate + Oxaloacetate <=> H2O + Phosphoenolpyruvate + CO2 (R00345, EC 4.1.1.31). Catalysed by phosphoenolpyruvate carboxylase: DC008_14195.
* Alternative to steps 2-3: Pyruvate => Oxaloacetate. ATP + Pyruvate + HCO3- <=> ADP + Orthophosphate + Oxaloacetate (R00344, EC 6.4.1.1). Catalysed by pyruvate carboxylase: DC008_03170.
(4) Oxaloacetate <=> (S)-Malate. Reaction R00342 (DC008_21435), as in step 10 of module M00009.
(5) (S)-Malate <=> Fumarate. Reaction R01082 (DC008_22440, aspA), as in step 9 of module M00009.
(6) Fumarate <=> Succinate. Reaction R02164 (DC008_21660, DC008_22575, DC008_30735, DC008_21655, DC008_22570, DC008_30740, sdhC, DC008_30730, DC008_21665), as in step 8 of module M00009.
(7) Succinate <=> Succinyl-CoA. Reaction R00405 (DC008_21375, DC008_28890, DC008_21370, DC008_28885), as in step 7 of module M00009.
(8) Succinyl-CoA <=> 2-Oxoglutarate. Reaction R01197 (DC008_20365, DC008_20360), as in the alternative to steps 4-5 of module M00009.
(9) 2-Oxoglutarate <=> Isocitrate. Reaction R00267 (DC008_30295), as in step 3 of module M00009.
(10) Isocitrate => cis-Aconitate. Reaction R01900 (acnA), as in step 2 of module M00009.
(11) cis-Aconitate => Citrate. Reaction R01325 (acnA), as in step 2 of module M00009.
(12) Citrate => (3S)-Citryl-CoA. Reaction R01322.
(13) (3S)-Citryl-CoA => Oxaloacetate + Acetyl-CoA. Reaction R00354.

Semi-phosphorylative Entner-Doudoroff pathway, gluconate => glycerate-3P (module M00308, partly present)
(1) D-Gluconic acid => 2-Dehydro-3-deoxy-D-gluconate. Reaction R01538.
(2) 2-Dehydro-3-deoxy-D-gluconate => 2-Dehydro-3-deoxy-6-phospho-D-gluconate. ATP + 2-Dehydro-3-deoxy-D-gluconate <=> ADP + 2-Dehydro-3-deoxy-6-phospho-D-gluconate (R01541, EC 2.7.1.45). Catalysed by 2-dehydro-3-deoxygluconokinase: DC008_02200, DC008_22225.
(3) 2-Dehydro-3-deoxy-6-phospho-D-gluconate <=> D-Glyceraldehyde 3-phosphate + Pyruvate (R05605, EC 4.1.2.14). Catalysed by 2-dehydro-3-deoxyphosphogluconate aldolase / (4S)-4-hydroxy-2-oxoglutarate aldolase: DC008_02210, DC008_09795.
(4) D-Glyceraldehyde 3-phosphate <=> 3-Phospho-D-glyceroyl phosphate. Reaction R01061 (gap, DC008_03080), as in step 6 of module M00001.
(5) 3-Phospho-D-glyceroyl phosphate <=> 3-Phospho-D-glycerate. Reaction R01512 (pgk), as in step 7 of module M00001.

Further reactions
* Acetyl-CoA => Malonyl-CoA. ATP + Acetyl-CoA + HCO3- <=> ADP + Orthophosphate + Malonyl-CoA (R00742, EC 6.4.1.2). Catalysed by acetyl-CoA/propionyl-CoA/long-chain acyl-CoA carboxylase, biotin carboxylase, biotin carboxyl carrier protein: DC008_13190, DC008_21960.
* 3-Hydroxypropionyl-CoA => Propenoyl-CoA. 3-Hydroxypropionyl-CoA <=> Propenoyl-CoA + H2O (R03045, EC 4.2.1.17). Catalysed by 3-hydroxyacyl-CoA dehydrogenase / enoyl-CoA hydratase / 3-hydroxybutyryl-CoA epimerase: DC008_29515.
* Crotonoyl-CoA <=> (S)-3-Hydroxybutanoyl-CoA. (S)-3-Hydroxybutanoyl-CoA <=> Crotonoyl-CoA + H2O (R03026, EC 4.2.1.17). Catalysed by 3-hydroxyacyl-CoA dehydrogenase / enoyl-CoA hydratase / 3-hydroxybutyryl-CoA epimerase: DC008_29515.
* (S)-3-Hydroxybutanoyl-CoA <=> Acetoacetyl-CoA. (S)-3-Hydroxybutanoyl-CoA + NAD+ <=> Acetoacetyl-CoA + NADH + H+ (R01975, EC 1.1.1.35). Catalysed by 3-hydroxyacyl-CoA dehydrogenase / enoyl-CoA hydratase / 3-hydroxybutyryl-CoA epimerase: DC008_29515.
* Acetoacetyl-CoA <=> Acetyl-CoA. 2 Acetyl-CoA <=> CoA + Acetoacetyl-CoA (R00238, EC 2.3.1.16, 2.3.1.9). Catalysed by acetyl-CoA C-acetyltransferase: DC008_02715, DC008_08460, DC008_09960, DC008_13925, DC008_20105, DC008_24135, DC008_29510.
* (2S)-Ethylmalonyl-CoA <=> (2R)-Ethylmalonyl-CoA (R09979, EC 5.1.99.1). Catalysed by methylmalonyl-CoA/ethylmalonyl-CoA epimerase: mce.
* (2R)-Ethylmalonyl-CoA <=> (2S)-Methylsuccinyl-CoA (R09292, EC 5.4.99.63). Catalysed by ethylmalonyl-CoA mutase: DC008_28370.
* Hydrogen peroxide => Oxygen. 2 Hydrogen peroxide <=> Oxygen + 2 H2O (R00009, EC 1.11.1.6). Catalysed by catalase: DC008_23125, DC008_33350.
* Glycine => L-Serine. 5,10-Methylenetetrahydrofolate + Glycine + H2O <=> Tetrahydrofolate + L-Serine (R00945, EC 2.1.2.1). Catalysed by glycine hydroxymethyltransferase: DC008_21515, DC008_23965, DC008_24510.
* (S)-Malate <=> Pyruvate. (S)-Malate + NAD+ <=> Pyruvate + CO2 + NADH + H+ (R00214, EC 1.1.1.38). Catalysed by malate dehydrogenase (oxaloacetate-decarboxylating): DC008_13045, DC008_23425.
* Acetate => Acetyl-CoA. ATP + Acetate + CoA <=> AMP + Diphosphate + Acetyl-CoA (R00235, EC 6.2.1.1). Catalysed by acetyl-CoA synthetase: acs (DC008_19100), DC008_27860.
* 10-Formyltetrahydrofolate => 5,10-Methenyltetrahydrofolate. 5,10-Methenyltetrahydrofolate + H2O <=> 10-Formyltetrahydrofolate + H+ (R01655, EC 3.5.4.9). Catalysed by methylenetetrahydrofolate dehydrogenase (NADP+) / methenyltetrahydrofolate cyclohydrolase: DC008_21415.
* 5,10-Methenyltetrahydrofolate => 5,10-Methylenetetrahydrofolate. 5,10-Methylenetetrahydrofolate + NADP+ <=> 5,10-Methenyltetrahydrofolate + NADPH (R01220, EC 1.5.1.5). Catalysed by methylenetetrahydrofolate dehydrogenase (NADP+) / methenyltetrahydrofolate cyclohydrolase: DC008_21415.
* 5,10-Methylenetetrahydrofolate => 5-Methyltetrahydrofolate. 5-Methyltetrahydrofolate + NAD+ <=> 5,10-Methylenetetrahydrofolate + NADH + H+ (R07168, EC 1.5.1.54). Catalysed by methylenetetrahydrofolate reductase (NADH): metF (DC008_08900).
* 3-Oxopropanoate => Acetyl-CoA. 3-Oxopropanoate + CoA + NAD+ <=> Acetyl-CoA + CO2 + NADH + H+ (R00705, EC 1.2.1.18, 1.2.1.27). Catalysed by malonate-semialdehyde dehydrogenase (acetylating) / methylmalonate-semialdehyde dehydrogenase: mmsA (DC008_12015), mmsA (DC008_30010).
* 3-Oxopropanoate => Acetyl-CoA. 3-Oxopropanoate + CoA + NADP+ <=> Acetyl-CoA + CO2 + NADPH + H+ (R00706, EC 1.2.1.18). Catalysed by malonate-semialdehyde dehydrogenase (acetylating) / methylmalonate-semialdehyde dehydrogenase: mmsA.
* O-Acetyl-L-serine + Hydrogen sulfide => L-Cysteine. O-Acetyl-L-serine + Hydrogen sulfide <=> L-Cysteine + Acetate (R00897, EC 2.5.1.47). Catalysed by cysteine synthase: DC008_33315.
* D-Ribose 5-phosphate <=> 5-Phospho-alpha-D-ribose 1-diphosphate. ATP + D-Ribose 5-phosphate <=> AMP + 5-Phospho-alpha-D-ribose 1-diphosphate (R01049, EC 2.7.6.1). Catalysed by ribose-phosphate pyrophosphokinase: DC008_14170, DC008_31375.
* 2-Oxoglutarate <=> L-Glutamate. L-Glutamate + NADP+ + H2O <=> 2-Oxoglutarate + Ammonia + NADPH + H+ (R00248, EC 1.4.1.3). Catalysed by glutamate dehydrogenase (NAD(P)+): DC008_29725.
* (Z)-But-2-ene-1,2,3-tricarboxylate <=> (2S,3R)-3-Hydroxybutane-1,2,3-tricarboxylate. (2S,3R)-3-Hydroxybutane-1,2,3-tricarboxylate <=> (Z)-But-2-ene-1,2,3-tricarboxylate + H2O (R04425, EC 4.2.1.99). Catalysed by aconitate hydratase A / 2-methylisocitrate dehydratase: acnA.
* (S)-Malate <=> Acetyl-CoA + Glyoxylate. (S)-Malate + CoA <=> Acetyl-CoA + H2O + Glyoxylate (R00472, EC 2.3.3.9). Catalysed by malate synthase: DC008_28015.
* Pyruvate => Acetyl-CoA. Pyruvate + CoA + NAD+ <=> Acetyl-CoA + CO2 + NADH + H+ (R00209, EC 1.2.1.104). Catalysed by pyruvate dehydrogenase E1 component: aceE (DC008_09305), aceE (DC008_10130); dihydrolipoyl dehydrogenase: lpdA; pyruvate dehydrogenase E2 component (dihydrolipoyllysine-residue acetyltransferase): sucB (DC008_09295).
* Crotonoyl-CoA => Butanoyl-CoA. Butanoyl-CoA + NADP+ <=> Crotonoyl-CoA + NADPH + H+ (R09738, EC 1.3.1.86). Catalysed by crotonyl-CoA reductase: ccrA (DC008_28375).
* (S)-3-Hydroxybutanoyl-CoA <=> Acetoacetyl-CoA. (S)-3-Hydroxybutanoyl-CoA + NADP+ <=> Acetoacetyl-CoA + NADPH + H+ (R01976, EC 1.1.1.157). Catalysed by 3-hydroxybutyryl-CoA dehydrogenase: DC008_05985, DC008_17795, DC008_24065, DC008_28385.
* 2-Oxoglutarate => Succinyl-CoA. 2-Oxoglutarate + CoA + NAD+ <=> Succinyl-CoA + CO2 + NADH + H+ (R08549, EC 1.2.1.105). Catalysed by dihydrolipoyl dehydrogenase: lpdA; multifunctional 2-oxoglutarate metabolism enzyme: kgd.
* alpha-D-Glucose 6-phosphate <=> beta-D-Fructose 6-phosphate (R02740, EC 5.3.1.9). Catalysed by glucose-6-phosphate isomerase: DC008_07965, DC008_29110.
* L-Serine => Ammonia + Pyruvate. L-Serine <=> Pyruvate + Ammonia (R00220, EC 4.3.1.17, 4.3.1.19). Catalysed by L-serine dehydratase: DC008_24505; threonine dehydratase: DC008_22115, DC008_31805.
* Formate => CO2. Formate + NAD+ <=> H+ + CO2 + NADH (R00519, EC 1.17.1.9). Catalysed by formate dehydrogenase subunit gamma: DC008_06485.
* D-Gluconic acid => 6-Phospho-D-gluconate. ATP + D-Gluconic acid <=> ADP + 6-Phospho-D-gluconate (R01737, EC 2.7.1.12). Catalysed by gluconokinase: DC008_06470, DC008_33060.
* Formaldehyde => Formate. Formaldehyde + NAD+ + H2O <=> Formate + NADH + H+ (R00604, EC 1.2.1.46). Catalysed by glutathione-independent formaldehyde dehydrogenase: fdhA (DC008_08115).
* Formaldehyde => Formate. S-(Hydroxymethyl)glutathione + NAD+ <=> S-Formylglutathione + NADH + H+ (R06983, EC 1.1.1.284). Catalysed by S-(hydroxymethyl)glutathione dehydrogenase / alcohol dehydrogenase: DC008_06625, DC008_09825.

Modules complete in this genome
* Serine biosynthesis, glycerate-3P => serine (M00020)
* Citrate cycle, first carbon oxidation, oxaloacetate => 2-oxoglutarate (M00010)
* Citrate cycle, second carbon oxidation, 2-oxoglutarate => oxaloacetate (M00011)
* Glycolysis, core module involving three-carbon compounds (M00002)
* Pentose phosphate pathway (Pentose phosphate cycle) (M00004)
* PRPP biosynthesis, ribose-5P => PRPP (M00005)
* Pentose phosphate pathway, oxidative phase, glucose-6P => ribulose-5P (M00006)
* Glycolysis (Embden-Meyerhof pathway), glucose => pyruvate (M00001)
* Pentose phosphate pathway, non-oxidative phase, fructose-6P => ribose-5P (M00007)
* Citrate cycle (TCA cycle, Krebs cycle) (M00009)
* Propanoyl-CoA metabolism, propanoyl-CoA => succinyl-CoA (M00741)
* Glycine cleavage system (M00621)
* Phosphate acetyltransferase-acetate kinase pathway, acetyl-CoA => acetate (M00579)
* CAM (Crassulacean acid metabolism), dark (M00168)
* Pyruvate oxidation, pyruvate => acetyl-CoA (M00307)
